B_producta (DriesClose/Validation-PaRMMoSaHN): glycine betaine degradation III
Organism: an organism or community that the file does not name
5 reactions and 4 genes.

- L-Serine => Pyruvate + NH3 in the cytosol. L-serine ammonia-lyase (EC 4.3.1.17, 4.2.1.13), encoded by OCPOBL_03945 and OCPOBL_03950. KEGG R00220, R00223; MetaNetX MNXR104339.
- L-Serine <=> H2O + Dehydroalanine in the cytosol. L-Serine hydro-lyase (deaminating) (EC 4.3.1.17, 4.2.1.13), encoded by OCPOBL_03945 and OCPOBL_03950. KEGG R00590; MetaNetX MNXR104344.
- H2O + Dehydroalanine => Pyruvate + NH3 in the cytosol. 2-Aminoacrylate aminohydrolase (EC 4.3.1.17, 4.2.1.13), encoded by OCPOBL_03945 and OCPOBL_03950. KEGG R08698; MetaNetX MNXR94778.
- H2O + Glycine + 5-10-Methylenetetrahydrofolate <=> L-Serine + Tetrahydrofolate in the cytosol. 5,10-Methylenetetrahydrofolate:glycine hydroxymethyltransferase (EC 2.1.2.1), encoded by OCPOBL_23760 or OCPOBL_26930. KEGG R00945; MetaNetX MNXR100142.
- L-Serine + H4MPT => H2O + Glycine + 5,10-Methylenetetrahydromethanopterin in the cytosol. 5,10-methylenetetrahydromethanopterin:glycine hydroxymethyltransferase (EC 2.1.2.1), encoded by OCPOBL_23760 or OCPOBL_26930. Closed in the default model.